# Styrene degradation - Pseudomonas monteilii SB3101
KEGG pathway pmot00643
Organism: Pseudomonas monteilii SB3101 (Prokaryotes > Bacteria > other Gammaproteobacteria > Pseudomonas)
Derived from the reference map by orthology, which does not show that the pathway is active here.
Class: Metabolism > Xenobiotics biodegradation and metabolism

Reactions:
  Homogentisate => 4-Maleylacetoacetate. Homogentisate + Oxygen <=> 4-Maleylacetoacetate (R02519, EC 1.13.11.5). Catalysed by homogentisate 1,2-dioxygenase: X970_21540.
  4-Maleylacetoacetate <=> 4-Fumarylacetoacetate (R03181, EC 5.2.1.2). Catalysed by maleylacetoacetate isomerase: X970_21530.
  4-Fumarylacetoacetate => Fumarate + Acetoacetate. Acetoacetate + Fumarate <=> 4-Fumarylacetoacetate + H2O (R01364, EC 3.7.1.2). Catalysed by fumarylacetoacetase: X970_21535.
  Acrylic acid => Propenoyl-CoA. Acetyl-CoA + Acrylic acid <=> Acetate + Propenoyl-CoA (R05509, EC 2.8.3.12). Catalysed by glutaconate CoA-transferase, subunit A: X970_20695; glutaconate CoA-transferase, subunit B: X970_20690.
  Acrylamide => Acrylic acid. Acrylic acid + Ammonia <=> Acrylamide + H2O (R05551, EC 3.5.1.4). Catalysed by amidase: X970_13100, X970_13930.
  Styrene-cis-2,3-dihydrodiol => 3-Vinylcatechol. Styrene-cis-2,3-dihydrodiol + NAD+ <=> 3-Vinylcatechol + NADH + H+ (R05354, EC 1.3.1.19). Catalysed by cis-1,2-dihydrobenzene-1,2-diol/chlorobenzene dihydrodiol dehydrogenase: X970_10605.
  Phenylacetaldehyde => Phenylacetic acid. Phenylacetaldehyde + NAD+ + H2O <=> Phenylacetic acid + NADH + H+ (R02536, EC 1.2.1.39). Catalysed by phenylacetaldehyde dehydrogenase: X970_13700.
  2-Phenylacetamide => Phenylacetic acid. 2-Phenylacetamide + H2O <=> Phenylacetic acid + Ammonia (R02540, EC 3.5.1.4). Catalysed by amidase: X970_13100, X970_13930.
